One subsystem of AGORA2 Enterococcus faecalis TX4248, a genome-scale metabolic model of Enterococcus faecalis TX4248, version 2.01: 177 reactions and 61 genes (part 2 of 2).

reaction | equation | compartment | EC | gene rule | PMID
isotetradecanoyl-glycerol-3-phosphate O-acyltransferase | Glycerol 3-phosphate + H+ + fa1coa,Iso-C14:0 CoA Isotetradecanoyl-CoA -> 1-isotetradecanoyl-sn-glycerol 3-phosphate (12-methyl-tridecanoyl, iso-C14) + CoA | cytosol | 2.3.1.15 | WP_002360243.1 or (HMPREF9498_RS16630 and HMPREF9498_RS18310) | -
isotetradecanoyl-1-acylglycerol-3-phosphate O-acyltransferase | 1-isotetradecanoyl-sn-glycerol 3-phosphate (12-methyl-tridecanoyl, iso-C14) + fa1coa,Iso-C14:0 CoA Isotetradecanoyl-CoA -> CoA + H+ + 1,2-diisotetradecanoyl-sn-glycerol 3-phosphate (12-methyl-tridecanoyl, iso-C14) | cytosol | 2.3.1.51 | WP_002356461.1 or HMPREF9498_RS12280 | -
isotetradecanoyl-phosphatidate cytidylyltransferase | CTP + H+ + 1,2-diisotetradecanoyl-sn-glycerol 3-phosphate (12-methyl-tridecanoyl, iso-C14) -> CDP-1,2-diisotetradecanoylglycerol (12-methyl-tridecanoyl, iso-C14) + Diphosphate | cytosol | 2.7.7.41 | HMPREF9498_RS17455 or WP_002359680.1 | -
isotetradecanoyl-CDPdiacylglycerolsn-glycerol-3-phosphate 3-phosphatidyltransferase | CDP-1,2-diisotetradecanoylglycerol (12-methyl-tridecanoyl, iso-C14) + Glycerol 3-phosphate -> CMP + H+ + Phosphatidylglycerophosphate (12-methyltridecanoyl, iso-C14) | cytosol | 2.7.8.5 | WP_002365382.1 or HMPREF9498_RS16445 | -
isotetradecanoyl-Phosphatidylglycerophosphate phosphohydrolase | H2O + Phosphatidylglycerophosphate (12-methyltridecanoyl, iso-C14) -> Phosphatidylglycerol (12-methyltridecanoyl, iso-C14) + phosphate | cytosol | 3.1.3.27 | WP_010710809.1 | -
isopentadecanoyl-glycerol-3-phosphate O-acyltransferase | Glycerol 3-phosphate + H+ + fa3coa,Iso-C15:0 CoA Isopentadecanoyl-CoA -> 1-isopentadecanoyl-sn-glycerol 3-phosphate (13-methyl-tetradecanoyl, iso-C15) + CoA | cytosol | 2.3.1.15 | WP_002360243.1 or (HMPREF9498_RS18310 and HMPREF9498_RS16630) | -
isopentadecanoyl-1-acylglycerol-3-phosphate O-acyltransferase | 1-isopentadecanoyl-sn-glycerol 3-phosphate (13-methyl-tetradecanoyl, iso-C15) + fa3coa,Iso-C15:0 CoA Isopentadecanoyl-CoA -> CoA + H+ + 1,2-diisopentadecanoyl-sn-glycerol 3-phosphate (13-methyl-tetradecanoyl, iso-C15) | cytosol | 2.3.1.51 | WP_002356461.1 or HMPREF9498_RS12280 | -
isopentadecanoyl-phosphatidate cytidylyltransferase | CTP + H+ + 1,2-diisopentadecanoyl-sn-glycerol 3-phosphate (13-methyl-tetradecanoyl, iso-C15) -> CDP-1,2-diisopentadecanoylglycerol (13-methyl-tetradecanoyl, iso-C15) + Diphosphate | cytosol | 2.7.7.41 | HMPREF9498_RS17455 or WP_002359680.1 | -
isopentadecanoyl-CDPdiacylglycerolsn-glycerol-3-phosphate 3-phosphatidyltransferase | CDP-1,2-diisopentadecanoylglycerol (13-methyl-tetradecanoyl, iso-C15) + Glycerol 3-phosphate -> CMP + H+ + Phosphatidylglycerophosphate (13-methyltetradecanoyl, iso-C15) | cytosol | 2.7.8.5 | HMPREF9498_RS16445 or WP_002365382.1 | -
isopentadecanoyl-Phosphatidylglycerophosphate phosphohydrolase | H2O + Phosphatidylglycerophosphate (13-methyltetradecanoyl, iso-C15) -> Phosphatidylglycerol (13-methyltetradecanoyl, iso-C15) + phosphate | cytosol | 3.1.3.27 | WP_010710809.1 | -
isohexadecanoyl-glycerol-3-phosphate O-acyltransferase | Glycerol 3-phosphate + H+ + fa6coa,Iso-C16:0 CoA Isohexadecanoyl-CoA -> 1-isohexadecanoyl-sn-glycerol 3-phosphate (14-methyl-pentadecanoyl, iso-C16) + CoA | cytosol | 2.3.1.15 | WP_002360243.1 or (HMPREF9498_RS16630 and HMPREF9498_RS18310) | -
isohexadecanoyl-1-acylglycerol-3-phosphate O-acyltransferase | 1-isohexadecanoyl-sn-glycerol 3-phosphate (14-methyl-pentadecanoyl, iso-C16) + fa6coa,Iso-C16:0 CoA Isohexadecanoyl-CoA -> CoA + H+ + 1,2-diisohexadecanoyl-sn-glycerol 3-phosphate (14-methyl-pentadecanoyl, iso-C16) | cytosol | 2.3.1.51 | HMPREF9498_RS12280 or WP_002356461.1 | -
isohexadecanoyl-phosphatidate cytidylyltransferase | CTP + H+ + 1,2-diisohexadecanoyl-sn-glycerol 3-phosphate (14-methyl-pentadecanoyl, iso-C16) -> CDP-1,2-diisohexadecanoylglycerol (14-methyl-pentadecanoyl, iso-C16) + Diphosphate | cytosol | 2.7.7.41 | HMPREF9498_RS17455 or WP_002359680.1 | -
isohexadecanoyl-CDPdiacylglycerolsn-glycerol-3-phosphate 3-phosphatidyltransferase | CDP-1,2-diisohexadecanoylglycerol (14-methyl-pentadecanoyl, iso-C16) + Glycerol 3-phosphate -> CMP + H+ + Phosphatidylglycerophosphate (14-methylpentadecanoyl, iso-C16) | cytosol | 2.7.8.5 | HMPREF9498_RS16445 or WP_002365382.1 | -
isohexadecanoyl-Phosphatidylglycerophosphate phosphohydrolase | H2O + Phosphatidylglycerophosphate (14-methylpentadecanoyl, iso-C16) -> Phosphatidylglycerol (14-methylpentadecanoyl, iso-C16) + phosphate | cytosol | 3.1.3.27 | WP_010710809.1 | -
isoheptadecanoyl-glycerol-3-phosphate O-acyltransferase | Glycerol 3-phosphate + fa11coa, Iso-C17:0 CoA Isoheptadecanoyl-CoA -> 1-isoheptadecanoyl-sn-glycerol 3-phosphate (15-methyl-hexadecanoyl, iso-C17) + CoA | cytosol | 2.3.1.15 | WP_002360243.1 or (HMPREF9498_RS16630 and HMPREF9498_RS18310) | -
isoheptadecanoyl-1-acylglycerol-3-phosphate O-acyltransferase | 1-isoheptadecanoyl-sn-glycerol 3-phosphate (15-methyl-hexadecanoyl, iso-C17) + fa11coa, Iso-C17:0 CoA Isoheptadecanoyl-CoA -> CoA + 1,2-diisoheptadecanoyl-sn-glycerol 3-phosphate (15-methyl-hexadecanoyl, iso-C17) | cytosol | 2.3.1.51 | HMPREF9498_RS12280 or WP_002356461.1 | -
isoheptadecanoyl-phosphatidate cytidylyltransferase | CTP + H+ + 1,2-diisoheptadecanoyl-sn-glycerol 3-phosphate (15-methyl-hexadecanoyl, iso-C17) -> CDP-1,2-diisoheptadecanoylglycerol (15-methyl-hexadecanoyl, iso-C17) + Diphosphate | cytosol | 2.7.7.41 | WP_002359680.1 or HMPREF9498_RS17455 | -
isoheptadecanoyl-CDPdiacylglycerolsn-glycerol-3-phosphate 3-phosphatidyltransferase | CDP-1,2-diisoheptadecanoylglycerol (15-methyl-hexadecanoyl, iso-C17) + Glycerol 3-phosphate -> CMP + H+ + Phosphatidylglycerophosphate (15-methyl-hexadecanoyl, iso-C17) | cytosol | 2.7.8.5 | HMPREF9498_RS16445 or WP_002365382.1 | -
isoheptadecanoyl-Phosphatidylglycerophosphate phosphohydrolase | H2O + Phosphatidylglycerophosphate (15-methyl-hexadecanoyl, iso-C17) -> Phosphatidylglycerol (15-methyl-hexadecanoyl, iso-C17) + phosphate | cytosol | 3.1.3.27 | WP_010710809.1 | -
isoheptadecanoyl-CDPdiacylglycerol-serine O-phosphatidyltransferase | CDP-1,2-diisoheptadecanoylglycerol (15-methyl-hexadecanoyl, iso-C17) + L-serine -> CMP + H+ + Phosphatidylserine (15-methyl-hexadecanoyl, iso-C17) | cytosol | 2.7.8.8 | - | -
isoheptadecanoyl-phosphatidylserine decarboxylase | H+ + Phosphatidylserine (15-methyl-hexadecanoyl, iso-C17) -> CO2 + Phosphatidylethanolamine (15-methyl-hexadecanoyl, iso-C17) | cytosol | 4.1.1.65 | - | -
isoheptadecanoyl-phosphatidic acid phosphatase | H2O + 1,2-diisoheptadecanoyl-sn-glycerol 3-phosphate (15-methyl-hexadecanoyl, iso-C17) -> 1,2-Diisoheptadecanoyl-sn-glycerol + phosphate | cytosol | 3.1.3.4 | - | -
isoheptadecanoyl-Diacylglycerol kinase | 1,2-Diisoheptadecanoyl-sn-glycerol + ATP -> ADP + H+ + 1,2-diisoheptadecanoyl-sn-glycerol 3-phosphate (15-methyl-hexadecanoyl, iso-C17) | cytosol | 2.7.1.107 | WP_002402080.1 or WP_002356498.1 or WP_002372260.1 or HMPREF9498_RS17805 or WP_002355572.1 | -
glycerol-3-phosphate cytidylyltransferase | CTP + Glycerol 3-phosphate + H+ -> CDPglycerol + Diphosphate | cytosol | 2.7.7.39 | HMPREF9498_RS14905 or WP_002356917.1 | -
Glycerol-3-Phosphate Dehydrogenase (NAD) | Glycerol 3-phosphate + NAD+ <-> Dihydroxyacetone phosphate + H+ + NADH | cytosol | 1.1.1.94 | HMPREF9498_RS11965 or HMPREF9498_RS11965 | -
Alkaline Phosphatase | Dihydroxyacetone phosphate + H2O -> glycerone + phosphate | cytosol | 3.1.3.1 | HMPREF9498_RS03980 or WP_002361977.1 or WP_002371704.1 | -
glycerol-3-phosphate dehydrogenase (NADP) | Glycerol 3-phosphate + NADP+ -> Dihydroxyacetone phosphate + H+ + NADPH | cytosol | 1.1.1.94 | HMPREF9498_RS11965 or HMPREF9498_RS11965 | -
glycerol 3 phosphate oxidase | Glycerol 3-phosphate + O2 -> Dihydroxyacetone phosphate + Hydrogen peroxide | cytosol | 1.1.3.21 | HMPREF9498_RS05885 or WP_002370986.1 | -
Glycerophosphodiester glycerophosphohydrolase | Glycerophosphodiester + H2O <-> Glycerol 3-phosphate + H+ + alcohol | cytosol | - | WP_033658287.1 | -
N-Acyl-L-amino-acid amidohydrolase | N-Acyl-L-amino acid + H2O <-> R total + H+ + L-2-Amino acid | cytosol | - | WP_002365400.1 | -
CTP:D-fructose-6-phosphate 1-phosphotransferase | CTP + D-Fructose 6-phosphate <-> CDP + D-Fructose 1,6-bisphosphate + H+ | cytosol | - | HMPREF9498_RS13075 | -
diacylglycerol kinase (n-C12:0) | 1,2-Diacyl-sn-glycerol (didodecanoyl, n-C12:0) + ATP -> ADP + H+ + 1,2-didodecanoyl-sn-glycerol 3-phosphate | cytosol | 2.7.1.107 | HMPREF9498_RS17805 or WP_002372260.1 or WP_002355572.1 or WP_002356498.1 or WP_002402080.1 | -
diacylglycerol kinase (n-C14:0) | 1,2-Diacyl-sn-glycerol (ditetradecanoyl, n-C14:0) + ATP -> ADP + H+ + 1,2-ditetradecanoyl-sn-glycerol 3-phosphate | cytosol | 2.7.1.107 | WP_002372260.1 or HMPREF9498_RS17805 or WP_002355572.1 or WP_002356498.1 or WP_002402080.1 | -
diacylglycerol kinase (n-C14:1) | 1,2-Diacyl-sn-glycerol (ditetradec-7-enoyl, n-C14:1) + ATP -> ADP + H+ + 1,2-ditetradec-7-enoyl-sn-glycerol 3-phosphate | cytosol | 2.7.1.107 | WP_002355572.1 or WP_002372260.1 or HMPREF9498_RS17805 or WP_002356498.1 or WP_002402080.1 | -
diacylglycerol kinase (n-C16:0) | 1,2-Diacyl-sn-glycerol (dihexadecanoyl, n-C16:0) + ATP -> ADP + H+ + 1,2-dihexadecanoyl-sn-glycerol 3-phosphate | cytosol | 2.7.1.107 | WP_002355572.1 or HMPREF9498_RS17805 or WP_002372260.1 or WP_002402080.1 or WP_002356498.1 | -
diacylglycerol kinase (n-C16:1) | 1,2-Diacyl-sn-glycerol (dihexadec-9-enoyl, n-C16:1) + ATP -> ADP + H+ + 1,2-dihexadec-9-enoyl-sn-glycerol 3-phosphate | cytosol | 2.7.1.107 | WP_002402080.1 or WP_002356498.1 or HMPREF9498_RS17805 or WP_002372260.1 or WP_002355572.1 | -
diacylglycerol kinase (n-C18:1) | 1,2-Diacyl-sn-glycerol (dioctadec-11-enoyl, n-C18:1) + ATP -> ADP + H+ + 1,2-dioctadec-11-enoyl-sn-glycerol 3-phosphate | cytosol | 2.7.1.107 | WP_002402080.1 or WP_002356498.1 or WP_002355572.1 or WP_002372260.1 or HMPREF9498_RS17805 | -
Ethanolamine-Phosphate Cytidylyltransferase | (2-Aminoethyl)phosphonate + CTP + H+ -> CMP-2-aminoethylphosphonate + Diphosphate | cytosol | 2.7.7.14 | HMPREF9498_RS06090 | -
Glycerol 1,2-cyclic phosphate 2-glycerophosphohydrolase | Glycerol 1,2-cyclic phosphate + H2O <-> DL-Glyceryl 1-phosphate | cytosol | - | WP_033658287.1 | -
Glycerophosphodiester Phosphodiesterase (Glycerophosphocholine) | sn-Glycero-3-phosphocholine + H2O -> Choline + Glycerol 3-phosphate + H+ | cytosol | 3.1.4.2, 3.1.4.46 | (HMPREF9498_RS05780 or WP_002363211.1 or HMPREF9498_RS14770 or HMPREF9498_RS13915 or HMPREF9498_RS14935 or WP_002364138.1 or WP_002372076.1) or WP_033658287.1 | -
Choline dehydrogenase (NADP) | Choline + NADP+ <-> betaine aldehyde + H+ + NADPH | cytosol | - | HMPREF9498_RS04410 or WP_002365378.1 or HMPREF9498_RS18340 or HMPREF9498_RS11320 or WP_002357501.1 | -
Choline Kinase | ATP + Choline -> ADP + choline phosphate(1-) + H+ | cytosol | 2.7.1.32 | HMPREF9498_RS04430 or WP_002364716.1 | -
anteisopentadecanoyl-Diacylglycerol kinase | 1,2-Dianteisopentadecanoyl-sn-glycerol + ATP -> ADP + H+ + 1,2-dianteisopentadecanoyl-sn-glycerol 3-phosphate (12-methyl-tetradecanoyl, anteiso-C15) | cytosol | 2.7.1.107 | WP_002402080.1 or WP_002356498.1 or WP_002372260.1 or HMPREF9498_RS17805 or WP_002355572.1 | -
isohexadecanoyl-Diacylglycerol kinase | 1,2-Diisohexadecanoyl-sn-glycerol + ATP -> ADP + H+ + 1,2-diisohexadecanoyl-sn-glycerol 3-phosphate (14-methyl-pentadecanoyl, iso-C16) | cytosol | 2.7.1.107 | WP_002355572.1 or WP_002372260.1 or HMPREF9498_RS17805 or WP_002356498.1 or WP_002402080.1 | -
isopentadecanoyl-Diacylglycerol kinase | 1,2-Diisopentadecanoyl-sn-glycerol + ATP -> ADP + H+ + 1,2-diisopentadecanoyl-sn-glycerol 3-phosphate (13-methyl-tetradecanoyl, iso-C15) | cytosol | 2.7.1.107 | WP_002356498.1 or WP_002402080.1 or WP_002372260.1 or HMPREF9498_RS17805 or WP_002355572.1 | -
isotetradecanoyl-Diacylglycerol kinase | 1,2-Diisotetradecanoyl-sn-glycerol + ATP -> ADP + H+ + 1,2-diisotetradecanoyl-sn-glycerol 3-phosphate (12-methyl-tridecanoyl, iso-C14) | cytosol | 2.7.1.107 | WP_002355572.1 or WP_002372260.1 or HMPREF9498_RS17805 or WP_002402080.1 or WP_002356498.1 | -
Lysolecithin 2,3-acylmutase | 2-Acyl-Sn-Glycero-3-Phosphocholine <-> lysophosphatidylcholine | cytosol | - | HMPREF9498_RS17745 or HMPREF9498_RS12675 or WP_002356936.1 or HMPREF9498_RS14980 | -
Lysophospholipase L1 (2-acylglycerophosphoethanolamine, n-C12:0) | 1-Acyl-sn-glycero-3-phosphoethanolamine (n-C12:0) + H2O -> laurate + sn-Glycero-3-phosphoethanolamine + H+ | cytosol | 3.1.1.5 | HMPREF9498_RS09365 | -
Glycerophosphodiester phosphodiesterase (Glycerophosphoethanolamine) | sn-Glycero-3-phosphoethanolamine + H2O -> Ethanolamine + Glycerol 3-phosphate + H+ | cytosol | 3.1.4.46 | (WP_002372076.1 or WP_002364138.1 or HMPREF9498_RS14935 or WP_002363211.1 or HMPREF9498_RS05780 or HMPREF9498_RS13915 or HMPREF9498_RS14770) or WP_033658287.1 | -
Lysophospholipase L1 (2-acylglycerophosphoethanolamine, n-C14:0) | 1-Acyl-sn-glycero-3-phosphoethanolamine (n-C14:0) + H2O -> sn-Glycero-3-phosphoethanolamine + H+ + tetradecanoate (n-C14:0) | cytosol | 3.1.1.5 | HMPREF9498_RS09365 | -
Lysophospholipase L1 (2-acylglycerophosphoethanolamine, n-C14:1) | 1-Acyl-sn-glycero-3-phosphoethanolamine (n-C14:1) + H2O -> sn-Glycero-3-phosphoethanolamine + H+ + tetradecenoate (n-C14:1) | cytosol | 3.1.1.5 | HMPREF9498_RS09365 | -
Lysophospholipase L1 (2-acylglycerophosphoethanolamine, n-C16:0) | 1-Acyl-sn-glycero-3-phosphoethanolamine (n-C16:0) + H2O -> sn-Glycero-3-phosphoethanolamine + H+ + Hexadecanoate (n-C16:0) | cytosol | 3.1.1.5 | HMPREF9498_RS09365 | -
Lysophospholipase L1 (2-acylglycerophosphoethanolamine, n-C16:1) | 1-Acyl-sn-glycero-3-phosphoethanolamine (n-C16:1) + H2O -> sn-Glycero-3-phosphoethanolamine + H+ + Hexadecenoate (n-C16:1) | cytosol | 3.1.1.5 | HMPREF9498_RS09365 | -
Lysophospholipase L1 (2-acylglycerophosphoethanolamine, n-C18:0) | 1-Acyl-sn-glycero-3-phosphoethanolamine (n-C18:0) + H2O -> sn-Glycero-3-phosphoethanolamine + H+ + octadecanoate (n-C18:0) | cytosol | 3.1.1.5 | HMPREF9498_RS09365 | -
Lysophospholipase L1 (2-acylglycerophosphoethanolamine, n-C18:1) | 1-Acyl-sn-glycero-3-phosphoethanolamine (n-C18:1) + H2O -> sn-Glycero-3-phosphoethanolamine + H+ + octadecenoate (n-C18:1) | cytosol | 3.1.1.5 | HMPREF9498_RS09365 | -
Lysophospholipase L1 (2-acylglycerophosphoglycerol, n-C12:0) | 1-Acyl-sn-glycero-3-phosphoglycerol (n-C12:0) + H2O -> laurate + Glycerophosphoglycerol + H+ | cytosol | 3.1.1.5 | HMPREF9498_RS09365 | -
Glycerophosphodiester phosphodiesterase (Glycerophosphoglycerol) | Glycerophosphoglycerol + H2O -> Glycerol 3-phosphate + Glycerol + H+ | cytosol | 3.1.4.46 | HMPREF9498_RS14770 or HMPREF9498_RS13915 or WP_002363211.1 or HMPREF9498_RS05780 or WP_002364138.1 or WP_002372076.1 or HMPREF9498_RS14935 | -
Lysophospholipase L1 (2-acylglycerophosphoglycerol, n-C14:0) | 1-Acyl-sn-glycero-3-phosphoglycerol (n-C14:0) + H2O -> Glycerophosphoglycerol + H+ + tetradecanoate (n-C14:0) | cytosol | 3.1.1.5 | HMPREF9498_RS09365 | -
Lysophospholipase L1 (2-acylglycerophosphoglycerol, n-C14:1) | 1-Acyl-sn-glycero-3-phosphoglycerol (n-C14:1) + H2O -> Glycerophosphoglycerol + H+ + tetradecenoate (n-C14:1) | cytosol | 3.1.1.5 | HMPREF9498_RS09365 | -
Lysophospholipase L1 (2-acylglycerophosphoglycerol, n-C16:0) | 1-Acyl-sn-glycero-3-phosphoglycerol (n-C16:0) + H2O -> Glycerophosphoglycerol + H+ + Hexadecanoate (n-C16:0) | cytosol | 3.1.1.5 | HMPREF9498_RS09365 | -
Lysophospholipase L1 (2-acylglycerophosphoglycerol, n-C16:1) | 1-Acyl-sn-glycero-3-phosphoglycerol (n-C16:1) + H2O -> Glycerophosphoglycerol + H+ + Hexadecenoate (n-C16:1) | cytosol | 3.1.1.5 | HMPREF9498_RS09365 | -
Lysophospholipase L1 (2-acylglycerophosphoglycerol, n-C18:0) | 1-Acyl-sn-glycero-3-phosphoglycerol (n-C18:0) + H2O -> Glycerophosphoglycerol + H+ + octadecanoate (n-C18:0) | cytosol | 3.1.1.5 | HMPREF9498_RS09365 | -
Lysophospholipase L1 (2-acylglycerophosphoglycerol, n-C18:1) | 1-Acyl-sn-glycero-3-phosphoglycerol (n-C18:1) + H2O -> Glycerophosphoglycerol + H+ + octadecenoate (n-C18:1) | cytosol | 3.1.1.5 | HMPREF9498_RS09365 | -
Lysophospholipase L2 (2-acylglycerophosphotidate, n-C12:0) | 2-dodecanoyl-sn-glycerol 3-phosphate + H2O -> laurate + Glycerol 3-phosphate + 2 H+ | cytosol | 3.1.1.5 | HMPREF9498_RS09365 | -
Lysophospholipase L2 (2-acylglycerophosphotidate, n-C14:0) | 2-tetradecanoyl-sn-glycerol 3-phosphate + H2O -> Glycerol 3-phosphate + 2 H+ + tetradecanoate (n-C14:0) | cytosol | 3.1.1.5 | HMPREF9498_RS09365 | -
Lysophospholipase L2 (2-acylglycerophosphotidate, n-C14:1) | 2-tetradec-7-enoyl-sn-glycerol 3-phosphate + H2O -> Glycerol 3-phosphate + 2 H+ + tetradecenoate (n-C14:1) | cytosol | 3.1.1.5 | HMPREF9498_RS09365 | -
Lysophospholipase L2 (2-acylglycerophosphotidate, n-C16:0) | 2-hexadecanoyl-sn-glycerol 3-phosphate + H2O -> Glycerol 3-phosphate + 2 H+ + Hexadecanoate (n-C16:0) | cytosol | 3.1.1.5 | HMPREF9498_RS09365 | -
Lysophospholipase L2 (2-acylglycerophosphotidate, n-C16:1) | 2-hexadec-9-enoyl-sn-glycerol 3-phosphate + H2O -> Glycerol 3-phosphate + 2 H+ + Hexadecenoate (n-C16:1) | cytosol | 3.1.1.5 | HMPREF9498_RS09365 | -
Lysophospholipase L2 (2-acylglycerophosphotidate, n-C18:0) | 2-octadecanoyl-sn-glycerol 3-phosphate + H2O -> Glycerol 3-phosphate + 2 H+ + octadecanoate (n-C18:0) | cytosol | 3.1.1.5 | HMPREF9498_RS09365 | -
Lysophospholipase L2 (2-acylglycerophosphotidate, n-C18:1) | 2-octadec-11-enoyl-sn-glycerol 3-phosphate + H2O -> Glycerol 3-phosphate + 2 H+ + octadecenoate (n-C18:1) | cytosol | 3.1.1.5 | HMPREF9498_RS09365 | -
Lysophospholipase L2 (2-acylglycerophosphoethanolamine, n-C12:0) | 2-Acyl-sn-glycero-3-phosphoethanolamine (n-C12:0) + H2O -> laurate + sn-Glycero-3-phosphoethanolamine + H+ | cytosol | 3.1.1.5 | HMPREF9498_RS09365 | -
Lysophospholipase L2 (2-acylglycerophosphoethanolamine, n-C14:0) | 2-Acyl-sn-glycero-3-phosphoethanolamine (n-C14:0) + H2O -> sn-Glycero-3-phosphoethanolamine + H+ + tetradecanoate (n-C14:0) | cytosol | 3.1.1.5 | HMPREF9498_RS09365 | -
Lysophospholipase L2 (2-acylglycerophosphoethanolamine, n-C14:1) | 2-Acyl-sn-glycero-3-phosphoethanolamine (n-C14:1) + H2O -> sn-Glycero-3-phosphoethanolamine + H+ + tetradecenoate (n-C14:1) | cytosol | 3.1.1.5 | HMPREF9498_RS09365 | -
Lysophospholipase L2 (2-acylglycerophosphoethanolamine, n-C16:0) | 2-Acyl-sn-glycero-3-phosphoethanolamine (n-C16:0) + H2O -> sn-Glycero-3-phosphoethanolamine + H+ + Hexadecanoate (n-C16:0) | cytosol | 3.1.1.5 | HMPREF9498_RS09365 | -
Lysophospholipase L2 (2-acylglycerophosphoethanolamine, n-C16:1) | 2-Acyl-sn-glycero-3-phosphoethanolamine (n-C16:1) + H2O -> sn-Glycero-3-phosphoethanolamine + H+ + Hexadecenoate (n-C16:1) | cytosol | 3.1.1.5 | HMPREF9498_RS09365 | -
Lysophospholipase L2 (2-acylglycerophosphoethanolamine, n-C18:0) | 2-Acyl-sn-glycero-3-phosphoethanolamine (n-C18:0) + H2O -> sn-Glycero-3-phosphoethanolamine + H+ + octadecanoate (n-C18:0) | cytosol | 3.1.1.5 | HMPREF9498_RS09365 | -
Lysophospholipase L2 (2-acylglycerophosphoethanolamine, n-C18:1) | 2-Acyl-sn-glycero-3-phosphoethanolamine (n-C18:1) + H2O -> sn-Glycero-3-phosphoethanolamine + H+ + octadecenoate (n-C18:1) | cytosol | 3.1.1.5 | HMPREF9498_RS09365 | -
Lysophospholipase L2 (2-acylglycerophosphoglycerol, n-C12:0) | 2-Acyl-sn-glycero-3-phosphoglycerol (n-C12:0) + H2O -> laurate + Glycerophosphoglycerol + H+ | cytosol | 3.1.1.5 | HMPREF9498_RS09365 | -
Lysophospholipase L2 (2-acylglycerophosphoglycerol, n-C14:0) | 2-Acyl-sn-glycero-3-phosphoglycerol (n-C14:0) + H2O -> Glycerophosphoglycerol + H+ + tetradecanoate (n-C14:0) | cytosol | 3.1.1.5 | HMPREF9498_RS09365 | -
Lysophospholipase L2 (2-acylglycerophosphoglycerol, n-C14:1) | 2-Acyl-sn-glycero-3-phosphoglycerol (n-C14:1) + H2O -> Glycerophosphoglycerol + H+ + tetradecenoate (n-C14:1) | cytosol | 3.1.1.5 | HMPREF9498_RS09365 | -
Lysophospholipase L2 (2-acylglycerophosphoglycerol, n-C16:0) | 2-Acyl-sn-glycero-3-phosphoglycerol (n-C16:0) + H2O -> Glycerophosphoglycerol + H+ + Hexadecanoate (n-C16:0) | cytosol | 3.1.1.5 | HMPREF9498_RS09365 | -
Lysophospholipase L2 (2-acylglycerophosphoglycerol, n-C16:1) | 2-Acyl-sn-glycero-3-phosphoglycerol (n-C16:1) + H2O -> Glycerophosphoglycerol + H+ + Hexadecenoate (n-C16:1) | cytosol | 3.1.1.5 | HMPREF9498_RS09365 | -
Lysophospholipase L2 (2-acylglycerophosphoglycerol, n-C18:0) | 2-Acyl-sn-glycero-3-phosphoglycerol (n-C18:0) + H2O -> Glycerophosphoglycerol + H+ + octadecanoate (n-C18:0) | cytosol | 3.1.1.5 | HMPREF9498_RS09365 | -
Lysophospholipase L2 (2-acylglycerophosphoglycerol, n-C18:1) | 2-Acyl-sn-glycero-3-phosphoglycerol (n-C18:1) + H2O -> Glycerophosphoglycerol + H+ + octadecenoate (n-C18:1) | cytosol | 3.1.1.5 | HMPREF9498_RS09365 | -
Phosphoethanolamine Cytidyltransferase | CTP + O-phosphonatoethanaminium(1-) + H+ -> CDP-ethanolamine(1-) + Diphosphate | cytosol | 2.7.7.14 | HMPREF9498_RS06090 | -
Alkyl Acylglycerol Phosphoethanolamine Transferase | 1-alkyl 2-acylglycerol + CDP-ethanolamine(1-) + H+ -> 1-alkyl 2-acylglycerol 3-phosphoethanolamine + CMP + H2O | cytosol | - | HMPREF9498_RS04885 or WP_002355894.1 | -
CDP-ethanolamine:N-acylsphingosine ethanolaminephosphotransferase | CDP-ethanolamine(1-) + N-acylsphingosine -> CMP + H+ + Ceramide phosphoethanolamine | cytosol | - | WP_002385799.1 or WP_002356916.1 | -

Subsystem: Glycerophospholipid metabolism